Biotin metabolism in Clostridium sp. SN20
Subsystem of 1776383.0 (lanl/friendlyNets), a genome-scale metabolic model of Clostridium sp. SN20. It holds 6 reactions and 1 gene.
The model file names no subsystems; reactions are grouped by the subsystem or pathway that their identifiers have in BiGG, VMH, KEGG or MetaCyc, so a group may be only a fragment of its pathway.

reaction | equation | compartment | EC | gene rule | PMID
rxn00792_c0: Biotin:CoA ligase (AMP-forming) | BIOT + ATP → PPi + Biotinyl-5-AMP | cytosol | 6.2.1.11, 6.3.4.10, 6.3.4.11 | WP_268060582.1 | -
rxn06864_c0: Biotinyl-5'-AMP:apo-[carboxylase] ligase (AMP-forming) | Biotinyl-5-AMP + Apo-[carboxylase] ⇌ AMP + H+ + Holo-[carboxylase] | cytosol | 6.3.4.10, 6.3.4.11, 6.3.4.15 | WP_268060582.1 | -
rxn16573_c0: pimelyl-[acyl-carrier protein] methyl ester hydrolase | O-[S-(6-methoxycarbonylhexanoyl)pantetheine-4'-phosphoryl]-L-serine(1-) residue + H2O → 7-Hydroxy-7-oxoheptanoyl-[acyl-carrier protein] + Methanol | cytosol | 3.1.1.85 | - | -
rxn21864_c0: RXN-11484 | L-Alanine + H+ + 7-Hydroxy-7-oxoheptanoyl-[acyl-carrier protein] → CO2 + 8-Amino-7-oxononanoate + ACP | cytosol | 2.3.1.47 | - | -
rxn02312_c0: S-Adenosyl-L-methionine:8-amino-7-oxononanoate aminotransferase | 8-Amino-7-oxononanoate + S-Adenosyl-L-methionine → 7-8-Diaminononanoate + S-Adenosyl-4-methylthio-2-oxobutanoate | cytosol | 2.6.1.62 | - | -
rxn02277_c0: 7,8-Diaminononanoate:carbon-dioxide cyclo-ligase | ATP + CO2 + 7-8-Diaminononanoate → ADP + Phosphate + 3 H+ + Dethiobiotin | cytosol | 6.3.3.3 | - | -